AGORA2 Enterobacter aerogenes EA1509E: Taurine and hypotaurine metabolism
Organism: Enterobacter aerogenes EA1509E
3 reactions and 9 genes.

- L-cysteate(1-) + H+ => CO2 + Taurine in the cytosol. 3-Sulfoalanine Carboxy-Lyase (EC 4.1.1.15, 4.1.1.29), encoded by WP_020077953.1.
- L-arginine + Taurine <=> Ornithine + Taurocyamine in the cytosol. L-arginine:taurine amidinotransferase, encoded by WP_015365479.1 or EAEROS_RS01150 or EAEROS_RS18815 or EAEROS_RS09680 or tal [WP_015368356.1] or EAEROS_RS15680 or WP_015367157.1.
- H2O + Hypotaurine + NAD+ <=> H+ + NADH + Taurine in the cytosol. Hypotaurine:NAD+ Oxidoreductase, encoded by WP_032706506.1.

Genes: WP_020077953.1, WP_015365479.1, EAEROS_RS01150, EAEROS_RS18815, EAEROS_RS09680, tal, EAEROS_RS15680, WP_015367157.1, WP_032706506.1